Metabolic pathways - Azorhizobium caulinodans (part 6 of 9)
KEGG pathway azc01100
Organism: Azorhizobium caulinodans (Prokaryotes > Bacteria > Alphaproteobacteria > Azorhizobium)
Projected from a reference pathway through KEGG orthologs, so not all of it need apply to this organism.

Further reactions:
- 4-Methylcatechol <=> 2-Hydroxy-5-methyl-cis,cis-muconic semialdehyde. 4-Methylcatechol + Oxygen <=> 2-Hydroxy-5-methyl-cis,cis-muconic semialdehyde (R05295, EC 1.13.11.2). Catalysed by catechol 2,3-dioxygenase: AZC_1880; catechol 2,3-dioxygenase: AZC_2053.
- 2-Hydroxy-5-methyl-cis,cis-muconate <=> 2-Oxo-5-methyl-cis-muconate (R05389, EC 5.3.2.6). Catalysed by 4-oxalocrotonate tautomerase: AZC_0452.
- 3-Oxo-OPC8-CoA <=> OPC6-CoA. OPC6-CoA + Acetyl-CoA <=> CoA + 3-Oxo-OPC8-CoA (R07891, EC 2.3.1.16). Catalysed by acetyl-CoA acyltransferase: AZC_2972.
- 3-Oxo-OPC6-CoA <=> OPC4-CoA. OPC4-CoA + Acetyl-CoA <=> CoA + 3-Oxo-OPC6-CoA (R07895, EC 2.3.1.16). Catalysed by acetyl-CoA acyltransferase: AZC_2972.
- 3-Oxo-OPC4-CoA <=> (+)-7-Isojasmonic acid CoA. (+)-7-Isojasmonic acid CoA + Acetyl-CoA <=> CoA + 3-Oxo-OPC4-CoA (R07899, EC 2.3.1.16). Catalysed by acetyl-CoA acyltransferase: AZC_2972.
- 2-Oxoglutarate + Acetyl-CoA <=> (R)-2-Hydroxybutane-1,2,4-tricarboxylate. Acetyl-CoA + H2O + 2-Oxoglutarate <=> (R)-2-Hydroxybutane-1,2,4-tricarboxylate + CoA (R00271, EC 2.3.3.14). Catalysed by homocitrate synthase NifV: AZC_3389.
- 2-Oxoglutarate <=> L-Glutamate. L-Glutamate + NADP+ + H2O <=> 2-Oxoglutarate + Ammonia + NADPH + H+ (R00248, EC 1.4.1.13). Catalysed by glutamate synthase (NADPH) large chain: AZC_0460; glutamate synthase (NADPH) small chain: AZC_0461.
- 5'-Methylthioadenosine <=> 5-Methylthio-D-ribose. 5'-Methylthioadenosine + H2O <=> Adenine + 5-Methylthio-D-ribose (R01401, EC 3.2.2.9). Catalysed by adenosylhomocysteine nucleosidase: AZC_3701.
- 5'-Methylthioadenosine <=> S-Methyl-5-thio-D-ribose 1-phosphate. 5'-Methylthioadenosine + Orthophosphate <=> Adenine + S-Methyl-5-thio-D-ribose 1-phosphate (R01402, EC 2.4.2.28). Catalysed by purine-nucleoside/S-methyl-5'-thioadenosine phosphorylase / adenosine deaminase: AZC_3984.
- 2-Hydroxy-3-keto-5-methylthiopentenyl-1-phosphate <=> 1,2-Dihydroxy-5-(methylthio)pent-1-en-3-one. 2-Hydroxy-3-keto-5-methylthiopentenyl-1-phosphate + H2O <=> 1,2-Dihydroxy-5-(methylthio)pent-1-en-3-one + Orthophosphate (R07394, EC 3.1.3.87). Catalysed by 2-hydroxy-3-keto-5-methylthiopentenyl-1-phosphate phosphatase: AZC_3989.
- Geranylgeranyl diphosphate <=> Prephytoene diphosphate. 2 Geranylgeranyl diphosphate <=> Diphosphate + Prephytoene diphosphate (R02065, EC 2.5.1.32). Catalysed by 15-cis-phytoene synthase: AZC_2891.
- Prephytoene diphosphate <=> 15-cis-Phytoene. Prephytoene diphosphate <=> Diphosphate + 15-cis-Phytoene (R04218, EC 2.5.1.32). Catalysed by 15-cis-phytoene synthase: AZC_2891.
- Phosphoenolpyruvate <=> Pyruvate. ATP + Pyruvate <=> ADP + Phosphoenolpyruvate (R00200, EC 2.7.1.40). Catalysed by pyruvate kinase: AZC_1405, AZC_3491.
- (5S,6S)-6-Amino-5-hydroxycyclohexa-1,3-diene-1-carboxylate <=> (1R,6S)-6-Amino-5-oxocyclohex-2-ene-1-carboxylate (R09707, EC 5.3.3.17). Catalysed by trans-2,3-dihydro-3-hydroxyanthranilate isomerase: AZC_1065.
- 5-Aminopentanoate <=> 5-Oxopentanoate. 5-Aminopentanoate + 2-Oxoglutarate <=> 5-Oxopentanoate + L-Glutamate (R02274, EC 2.6.1.48). Catalysed by 4-aminobutyrate aminotransferase / (S)-3-amino-2-methylpropionate transaminase / 5-aminovalerate transaminase: AZC_1645, AZC_3990.
- 5-Oxopentanoate <=> Glutarate. 5-Oxopentanoate + NAD+ + H2O <=> Glutarate + NADH + H+ (R02401, EC 1.2.1.20). Catalysed by succinate-semialdehyde dehydrogenase / glutarate-semialdehyde dehydrogenase: AZC_0321, AZC_0765, AZC_2035, AZC_3948.
- Glutarate <=> Glutaryl-CoA. Glutarate + Succinyl-CoA <=> Glutaryl-CoA + Succinate (R13035, EC 2.8.3.-). Catalysed by glutaryl-CoA transferase: AZC_2799.
- Glutaryl-CoA <=> Crotonoyl-CoA. Glutaryl-CoA + Electron-transferring flavoprotein <=> Crotonoyl-CoA + Reduced electron-transferring flavoprotein + CO2 (R02488, EC 1.3.8.6). Catalysed by glutaryl-CoA dehydrogenase: AZC_3558.
- L-Lysine <=> D-Lysine (R00460, EC 5.1.1.10). Catalysed by amino-acid racemase: AZC_0103.
- D-Lysine <=> 6-Amino-2-oxohexanoate (R13034). Catalysed by D-lysine oxidase: AZC_2023.
- L-2-Aminoadipate 6-semialdehyde <=> L-2-Aminoadipate (R13037). Catalysed by L-aminoadipate-semialdehyde dehydrogenase: AZC_4177.
- 2-Phosphoglycolate <=> Glycolate. 2-Phosphoglycolate + H2O <=> Glycolate + Orthophosphate (R01334, EC 3.1.3.18). Catalysed by phosphoglycolate phosphatase: AZC_1486, AZC_2359, AZC_2520.
- Glycolate + Oxygen <=> Glyoxylate + Hydrogen peroxide (R00475, EC 1.1.3.15). Catalysed by glycolate dehydrogenase FAD-linked subunit: glcD (AZC_0083); glycolate dehydrogenase FAD-binding subunit: glcE (AZC_0082); glycolate dehydrogenase iron-sulfur subunit: AZC_0080.
- Hydroxypyruvate <=> D-Glycerate. D-Glycerate + NADP+ <=> Hydroxypyruvate + NADPH + H+ (R01392, EC 1.1.1.79, 1.1.1.81). Catalysed by glyoxylate/hydroxypyruvate reductase: AZC_2038, AZC_3359, AZC_3465.
- Demethylmenaquinol <=> Menaquinol. Demethylmenaquinol + S-Adenosyl-L-methionine <=> Menaquinol + S-Adenosyl-L-homocysteine (R09736, EC 2.1.1.163). Catalysed by demethylmenaquinone methyltransferase / 2-methoxy-6-polyprenyl-1,4-benzoquinol methylase: ubiE.
- trans-3-Hydroxycinnamate <=> trans-2,3-Dihydroxycinnamate. trans-3-Hydroxycinnamate + Oxygen + NADH + H+ <=> trans-2,3-Dihydroxycinnamate + H2O + NAD+ (R06787, EC 1.14.13.127). Catalysed by 3-(3-hydroxy-phenyl)propionate hydroxylase: AZC_2882.
- 2-(1,2-Epoxy-1,2-dihydrophenyl)acetyl-CoA <=> 2-Oxepin-2(3H)-ylideneacetyl-CoA (R09837, EC 5.3.3.18). Catalysed by 2-(1,2-epoxy-1,2-dihydrophenyl)acetyl-CoA isomerase: AZC_0932.
- 3-Oxo-5,6-dehydrosuberyl-CoA <=> 5-Carboxy-2-pentenoyl-CoA. 3-Oxo-5,6-dehydrosuberyl-CoA + CoA <=> 5-Carboxy-2-pentenoyl-CoA + Acetyl-CoA (R09839, EC 2.3.1.223). Catalysed by 2-(1,2-epoxy-1,2-dihydrophenyl)acetyl-CoA isomerase: AZC_0932.
- 5-Carboxy-2-pentenoyl-CoA <=> (3S)-3-Hydroxyadipyl-CoA. 5-Carboxy-2-pentenoyl-CoA + H2O <=> (3S)-3-Hydroxyadipyl-CoA (R06942, EC 4.2.1.17). Catalysed by enoyl-CoA hydratase: AZC_0802.
- (3S)-3-Hydroxyadipyl-CoA <=> 3-Oxoadipyl-CoA. (3S)-3-Hydroxyadipyl-CoA + NAD+ <=> 3-Oxoadipyl-CoA + NADH + H+ (R06941, EC 1.1.1.157). Catalysed by 3-hydroxybutyryl-CoA dehydrogenase: AZC_3212, AZC_4664.
- 3-Oxoadipyl-CoA <=> Succinyl-CoA. Succinyl-CoA + Acetyl-CoA <=> CoA + 3-Oxoadipyl-CoA (R00829, EC 2.3.1.16). Catalysed by acetyl-CoA acyltransferase: AZC_2972.
- Coproporphyrin III <=> Fe-coproporphyrin III. Fe-coproporphyrin III + 2 H+ <=> Coproporphyrin III + Fe2+ (R11329, EC 4.99.1.9). Catalysed by protoporphyrin/coproporphyrin ferrochelatase: AZC_4272.
- L-Formylkynurenine <=> L-Kynurenine. L-Formylkynurenine + H2O <=> Formate + L-Kynurenine (R01959, EC 3.5.1.9). Catalysed by arylformamidase: AZC_0738, AZC_3762, AZC_4299.
- (Z)-But-2-ene-1,2,3-tricarboxylate <=> (2S,3R)-3-Hydroxybutane-1,2,3-tricarboxylate. (2S,3R)-3-Hydroxybutane-1,2,3-tricarboxylate <=> (Z)-But-2-ene-1,2,3-tricarboxylate + H2O (R04425, EC 4.2.1.99). Catalysed by aconitate hydratase A / 2-methylisocitrate dehydratase: AZC_4461.
- L-Galactose <=> L-Galactono-1,4-lactone. L-Galactose + NAD+ <=> L-Galactono-1,4-lactone + NADH + H+ (R07675, EC 1.1.1.122). Catalysed by D-threo-aldose 1-dehydrogenase: AZC_2780.
- Oxaloacetate <=> L-Aspartate. L-Aspartate + 2-Oxoglutarate <=> Oxaloacetate + L-Glutamate (R00355, EC 2.6.1.1). Catalysed by aspartate aminotransferase: AZC_0558, AZC_3132.
- Glycine <=> 5-Aminolevulinate. Succinyl-CoA + Glycine <=> 5-Aminolevulinate + CoA + CO2 (R00830, EC 2.3.1.37). Catalysed by 5-aminolevulinate synthase: AZC_0334.
- Sirohydrochlorin <=> Siroheme. Siroheme + 2 H+ <=> Fe2+ + Sirohydrochlorin (R02864, EC 4.99.1.4). Catalysed by uroporphyrin-III C-methyltransferase / precorrin-2 dehydrogenase / sirohydrochlorin ferrochelatase: AZC_0234.
- N-Acetyl-L-citrulline <=> L-Citrulline. N-Acetyl-L-citrulline + H2O <=> Acetate + L-Citrulline (R09107, EC 3.5.1.16). Catalysed by acetylornithine deacetylase: AZC_0201, AZC_2255.
- Anthraniloyl-CoA <=> 2-Methylquinolin-4-ol. Anthraniloyl-CoA + 2 Malonyl-CoA <=> 2-Methylquinolin-4-ol + 3 CO2 + 3 CoA (R12049, EC 2.3.1.-). Catalysed by acyl carrier protein: AZC_4314.
- Indoleglycerol phosphate <=> Indole. Indoleglycerol phosphate <=> Indole + D-Glyceraldehyde 3-phosphate (R02340, EC 4.2.1.20). Catalysed by tryptophan synthase alpha chain: AZC_1020; tryptophan synthase beta chain: AZC_1018.
- Nitrogen <=> Ammonia. 16 ATP + Nitrogen + 8 Reduced ferredoxin + 8 H+ + 16 H2O <=> 16 Orthophosphate + 16 ADP + 8 Oxidized ferredoxin + 2 Ammonia + Hydrogen (R05185, EC 1.18.6.1). Catalysed by nitrogenase molybdenum-iron protein alpha chain: nifD (AZC_1040); nitrogenase iron protein NifH: nifH2 (AZC_1041), nifH1 (AZC_3443); nitrogenase molybdenum-iron protein beta chain: nifK (AZC_1039).
- Acetate <=> Acetyl-CoA. ATP + Acetate + CoA <=> AMP + Diphosphate + Acetyl-CoA (R00235, EC 6.2.1.1). Catalysed by acetyl-CoA synthetase: AZC_0301, AZC_0549, AZC_1809.
- L-Gulonate <=> L-Gulono-1,4-lactone. L-Gulono-1,4-lactone + H2O <=> L-Gulonate (R02933, EC 3.1.1.17). Catalysed by gluconolactonase: AZC_1557.
- 5,10-Methylenetetrahydrofolate <=> 5-Methyltetrahydrofolate. 5-Methyltetrahydrofolate + NAD+ <=> 5,10-Methylenetetrahydrofolate + NADH + H+ (R07168, EC 1.5.1.54). Catalysed by methylenetetrahydrofolate reductase (NADH): AZC_4340.
- Thiamin monophosphate <=> Thiamine. Thiamin monophosphate + H2O <=> Thiamine + Orthophosphate (R02135, EC 3.1.3.1). Catalysed by alkaline phosphatase: AZC_2985.
- L-Tryptophan <=> Tryptamine. L-Tryptophan <=> Tryptamine + CO2 (R00685, EC 4.1.1.105, 4.1.1.28). Catalysed by aromatic-L-amino-acid/L-tryptophan decarboxylase: AZC_4111.
- 2-trans,6-trans-Farnesal <=> Farnesoic acid. 2-trans,6-trans-Farnesal + NAD+ + H2O <=> Farnesoic acid + NADH + H+ (R08146, EC 1.2.1.3). Catalysed by aldehyde dehydrogenase (NAD+): AZC_1789, AZC_2036, AZC_2904.
- (S)-Malate <=> Glyoxylate. (S)-Malate + CoA <=> Acetyl-CoA + H2O + Glyoxylate (R00472, EC 2.3.3.9). Catalysed by malate synthase: AZC_0078.
- L-Threonine <=> 2-Oxobutanoate. L-Threonine <=> 2-Oxobutanoate + Ammonia (R00996, EC 4.3.1.19). Catalysed by threonine dehydratase: AZC_1193, AZC_2299.
- S-Adenosyl-L-homocysteine <=> S-Ribosyl-L-homocysteine. S-Adenosyl-L-homocysteine + H2O <=> S-Ribosyl-L-homocysteine + Adenine (R00194, EC 3.2.2.9). Catalysed by adenosylhomocysteine nucleosidase: AZC_3701.
- 7,8-Dihydroneopterin 3'-triphosphate <=> 6-Pyruvoyltetrahydropterin. 7,8-Dihydroneopterin 3'-triphosphate <=> 6-Pyruvoyltetrahydropterin + Triphosphate (R04286, EC 4.2.3.12). Catalysed by 6-pyruvoyltetrahydropterin/6-carboxytetrahydropterin synthase: AZC_1071.
- L-Tyrosine <=> Tyramine. L-Tyrosine <=> Tyramine + CO2 (R00736, EC 4.1.1.28). Catalysed by aromatic-L-amino-acid/L-tryptophan decarboxylase: AZC_4111.
- Ammonia <=> L-Glutamine. ATP + L-Glutamate + Ammonia <=> ADP + Orthophosphate + L-Glutamine (R00253, EC 6.3.1.2). Catalysed by glutamine synthetase: glnA (AZC_1601), AZC_3648, AZC_4442.
- (2R)-3-Sulfolactate <=> 3-Sulfopyruvate. (2R)-3-Sulfolactate + NAD+ <=> 3-Sulfopyruvate + NADH + H+ (R07136, EC 1.1.1.37). Catalysed by malate dehydrogenase: AZC_4016, AZC_4186.
- L-Tyrosine <=> 3-(4-Hydroxyphenyl)pyruvate. L-Tyrosine + 2-Oxoglutarate <=> 3-(4-Hydroxyphenyl)pyruvate + L-Glutamate (R00734, EC 2.6.1.1, 2.6.1.9). Catalysed by aspartate aminotransferase: AZC_0558, AZC_3132; histidinol-phosphate aminotransferase: AZC_2442, AZC_4619.
- 3-Oxopropanoate <=> Acetyl-CoA. 3-Oxopropanoate + CoA + NAD+ <=> Acetyl-CoA + CO2 + NADH + H+ (R00705, EC 1.2.1.18, 1.2.1.27). Catalysed by malonate-semialdehyde dehydrogenase (acetylating) / methylmalonate-semialdehyde dehydrogenase: AZC_0575, AZC_4119.
- 3-Oxopropanoate <=> Acetyl-CoA. 3-Oxopropanoate + CoA + NADP+ <=> Acetyl-CoA + CO2 + NADPH + H+ (R00706, EC 1.2.1.18). Catalysed by malonate-semialdehyde dehydrogenase (acetylating) / methylmalonate-semialdehyde dehydrogenase: AZC_0575, AZC_4119.
- 3-Aminopropanal <=> beta-Alanine. 3-Aminopropanal + NAD+ + H2O <=> beta-Alanine + NADH + H+ (R00904, EC 1.2.1.3). Catalysed by aldehyde dehydrogenase (NAD+): AZC_1789, AZC_2036, AZC_2904.
- UDP-2-acetamido-2-deoxy-alpha-D-ribo-hex-3-uluronate <=> UDP-2-acetamido-3-amino-2,3-dideoxy-alpha-D-glucuronate. UDP-2-acetamido-2-deoxy-alpha-D-ribo-hex-3-uluronate + L-Glutamate <=> UDP-2-acetamido-3-amino-2,3-dideoxy-alpha-D-glucuronate + 2-Oxoglutarate (R10141, EC 2.6.1.98). Catalysed by UDP-2-acetamido-2-deoxy-ribo-hexuluronate aminotransferase: AZC_3959.
- 1D-myo-Inositol 3-phosphate <=> myo-Inositol. 1D-myo-Inositol 3-phosphate + H2O <=> myo-Inositol + Orthophosphate (R01187, EC 3.1.3.25). Catalysed by myo-inositol-1(or 4)-monophosphatase: AZC_0498, AZC_2379.
- Glycerone <=> Glycerone phosphate. ATP + Glycerone <=> ADP + Glycerone phosphate (R01011, EC 2.7.1.29). Catalysed by triose/dihydroxyacetone kinase / FAD-AMP lyase (cyclizing): AZC_4706.
- gamma-L-Glutamylputrescine <=> gamma-Glutamyl-gamma-aminobutyraldehyde. gamma-L-Glutamylputrescine + H2O + Oxygen <=> gamma-Glutamyl-gamma-aminobutyraldehyde + Ammonia + Hydrogen peroxide (R07415, EC 1.4.3.-). Catalysed by gamma-glutamylputrescine oxidase: AZC_4441.
- 5-Hydroxy-L-tryptophan <=> Serotonin. 5-Hydroxy-L-tryptophan <=> Serotonin + CO2 (R02701, EC 4.1.1.28). Catalysed by aromatic-L-amino-acid/L-tryptophan decarboxylase: AZC_4111.
- 3,4-Dihydroxy-L-phenylalanine <=> Dopamine. 3,4-Dihydroxy-L-phenylalanine <=> Dopamine + CO2 (R02080, EC 4.1.1.28). Catalysed by aromatic-L-amino-acid/L-tryptophan decarboxylase: AZC_4111.
- UDP-alpha-D-galactose <=> UDP-glucose. UDP-glucose <=> UDP-alpha-D-galactose (R00291, EC 5.1.3.2). Catalysed by UDP-glucose 4-epimerase: AZC_0163, AZC_1522, AZC_1962.
- 1-Acyl-sn-glycerol 3-phosphate <=> Phosphatidate. Phosphatidate + CoA <=> 1-Acyl-sn-glycerol 3-phosphate + Acyl-CoA (R02241, EC 2.3.1.51). Catalysed by 1-acyl-sn-glycerol-3-phosphate acyltransferase: AZC_4614.
- 2,5-Dioxopentanoate <=> 2-Oxoglutarate. 2,5-Dioxopentanoate + NADP+ + H2O <=> 2-Oxoglutarate + NADPH + H+ (R00264, EC 1.2.1.3). Catalysed by aldehyde dehydrogenase (NAD+): AZC_1789, AZC_2036, AZC_2904.
- (S)-1-Pyrroline-5-carboxylate <=> L-Proline. L-Proline + NAD+ <=> (S)-1-Pyrroline-5-carboxylate + NADH + H+ (R01248, EC 1.5.1.2). Catalysed by pyrroline-5-carboxylate reductase: AZC_3979.
- Sedoheptulose 7-phosphate <=> D-glycero-alpha-D-manno-Heptose 7-phosphate (R09769, EC 5.3.1.28). Catalysed by D-sedoheptulose 7-phosphate isomerase: AZC_1526.
- Prephenate <=> Phenylpyruvate. Prephenate <=> Phenylpyruvate + H2O + CO2 (R01373, EC 4.2.1.51, 4.2.1.91). Catalysed by cyclohexadienyl dehydratase: AZC_2410; prephenate dehydratase: AZC_0138; chorismate mutase / prephenate dehydratase: AZC_3375.
- Phenylpyruvate <=> L-Phenylalanine. L-Phenylalanine + 2-Oxoglutarate <=> Phenylpyruvate + L-Glutamate (R00694, EC 2.6.1.1, 2.6.1.9). Catalysed by aspartate aminotransferase: AZC_0558, AZC_3132; histidinol-phosphate aminotransferase: AZC_2442, AZC_4619.
- Prephenate <=> 3-(4-Hydroxyphenyl)pyruvate. Prephenate + NAD+ <=> 3-(4-Hydroxyphenyl)pyruvate + CO2 + NADH + H+ (R01728, EC 1.3.1.12). Catalysed by cyclohexadieny/prephenate dehydrogenase: AZC_4618.
- L-Ornithine <=> D-Ornithine (R00672, EC 5.1.1.10). Catalysed by amino-acid racemase: AZC_0103.
- L-Arogenate <=> L-Phenylalanine. L-Arogenate <=> L-Phenylalanine + H2O + CO2 (R00691, EC 4.2.1.51, 4.2.1.91). Catalysed by cyclohexadienyl dehydratase: AZC_2410; prephenate dehydratase: AZC_0138; chorismate mutase / prephenate dehydratase: AZC_3375.
- UDP-glucuronate <=> UDP-D-xylose. UDP-glucuronate <=> UDP-D-xylose + CO2 (R01384, EC 4.1.1.35). Catalysed by UDP-glucuronate decarboxylase: AZC_1571.
- L-Ornithine <=> Putrescine. L-Ornithine <=> Putrescine + CO2 (R00670, EC 4.1.1.17). Catalysed by ornithine decarboxylase: AZC_0333, AZC_3019.
- Nitrate <=> Nitrite. Nitrate + Hydroquinone <=> Nitrite + Quinone + H2O (R09497, EC 1.7.5.1). Catalysed by nitrate reductase / nitrite oxidoreductase, alpha subunit: AZC_1425; nitrate reductase / nitrite oxidoreductase, beta subunit: AZC_1426; nitrate reductase gamma subunit: AZC_1428.
- Starch <=> D-Glucose 1-phosphate. Starch + Orthophosphate <=> Amylose + D-Glucose 1-phosphate (R02111, EC 2.4.1.1). Catalysed by 4-alpha-glucanotransferase: AZC_4117.
- D-Glucose 1-phosphate <=> D-Glucose 6-phosphate (R08639, EC 5.4.2.2). Catalysed by phosphomannomutase / phosphoglucomutase: AZC_0285.
- Thiosulfate <=> Tetrathionate. 2 Thiosulfate + 2 Ferricytochrome c <=> Tetrathionate + 2 Ferrocytochrome c (R00029, EC 1.8.2.2). Catalysed by thiosulfate dehydrogenase: AZC_4146.
- GDP-4-dehydro-6-deoxy-D-mannose <=> GDP-L-fucose. GDP-L-fucose + NADP+ <=> GDP-4-dehydro-6-deoxy-D-mannose + NADPH + H+ (R05692, EC 1.1.1.271). Catalysed by GDP-L-fucose synthase: AZC_3850.
- UDP-N-acetyl-alpha-D-glucosamine <=> UDP-N-acetyl-D-mannosamine (R00420, EC 5.1.3.14). Catalysed by UDP-N-acetylglucosamine 2-epimerase (non-hydrolysing): AZC_3215.
- Hexadecanoic acid <=> Palmitoyl-CoA. ATP + Hexadecanoic acid + CoA <=> AMP + Palmitoyl-CoA + Diphosphate (R01280, EC 6.2.1.3). Catalysed by long-chain-fatty-acid---CoA ligase: AZC_2772, AZC_2874, AZC_2969, AZC_4588.
- Ubiquinone + NADH + H+ => Ubiquinol + NAD+. Ubiquinone + NADH + H+ + 4 H+ <=> Ubiquinol + NAD+ + 4 H+ (R11945, EC 7.1.1.2). Catalysed by NADH-quinone oxidoreductase subunit A: AZC_1667; NADH-quinone oxidoreductase subunit B: AZC_1668; NADH-quinone oxidoreductase subunit C: AZC_1669; NADH-quinone oxidoreductase subunit D: AZC_1670; NADH-quinone oxidoreductase subunit E: AZC_1671; NADH-quinone oxidoreductase subunit F: AZC_0121, AZC_1672; NADH-quinone oxidoreductase subunit G: AZC_1674; NADH-quinone oxidoreductase subunit H: AZC_1675; NADH-quinone oxidoreductase subunit I: AZC_1676; NADH-quinone oxidoreductase subunit J: AZC_1677; NADH-quinone oxidoreductase subunit K: AZC_1678; NADH-quinone oxidoreductase subunit L: AZC_1679; NADH-quinone oxidoreductase subunit M: AZC_1680; NADH-quinone oxidoreductase subunit N: AZC_1681.
- D-Ribose 5-phosphate <=> 5-Phospho-alpha-D-ribose 1-diphosphate. ATP + D-Ribose 5-phosphate <=> AMP + 5-Phospho-alpha-D-ribose 1-diphosphate (R01049, EC 2.7.6.1). Catalysed by ribose-phosphate pyrophosphokinase: AZC_3998.
- Thiosulfate <=> Sulfate. Thiosulfate + 5 H2O + 8 Ferricytochrome c <=> 2 Sulfate + 8 Ferrocytochrome c + 10 H+ (R10151). Catalysed by sulfane dehydrogenase subunit SoxC: AZC_3167; S-disulfanyl-L-cysteine oxidoreductase SoxD: AZC_3166.
- 2-Oxoadipate <=> Glutaryl-CoA. 2-Oxoadipate + CoA + NAD+ <=> Glutaryl-CoA + CO2 + NADH + H+ (R01933, EC 1.2.1.-). Catalysed by dihydrolipoyl dehydrogenase: lpdA, AZC_4009; 2-oxoglutarate dehydrogenase E2 component (dihydrolipoamide succinyltransferase): AZC_4011.
- 3-Dehydroshikimate <=> 3,4-Dihydroxybenzoate. 3-Dehydroshikimate <=> 3,4-Dihydroxybenzoate + H2O (R01627, EC 4.2.1.118). Catalysed by 3-dehydroshikimate dehydratase: AZC_1454.
- Malonyl-[acyl-carrier protein] + Hexadecanoyl-[acp] <=> 3-Oxostearoyl-[acp]. Hexadecanoyl-[acp] + Malonyl-[acyl-carrier protein] <=> 3-Oxostearoyl-[acp] + Acyl-carrier protein + CO2 (R07762, EC 2.3.1.179, 2.3.1.41). Catalysed by 3-oxoacyl-[acyl-carrier-protein] synthase I: AZC_4643; 3-oxoacyl-[acyl-carrier-protein] synthase II: AZC_2405, AZC_2406, AZC_4315.
- 3-Oxostearoyl-[acp] <=> (3R)-3-Hydroxyoctadecanoyl-[acyl-carrier protein]. 3-Oxostearoyl-[acp] + NADPH + H+ <=> (3R)-3-Hydroxyoctadecanoyl-[acyl-carrier protein] + NADP+ (R07763, EC 1.1.1.100). Catalysed by 3-oxoacyl-[acyl-carrier protein] reductase: AZC_0732, AZC_1315, AZC_1490, AZC_2061, AZC_2407, AZC_2506, AZC_2650, AZC_3348, AZC_4313, AZC_4379.
- (3R)-3-Hydroxyoctadecanoyl-[acyl-carrier protein] <=> (2E)-Octadecenoyl-[acp]. (3R)-3-Hydroxyoctadecanoyl-[acyl-carrier protein] <=> (2E)-Octadecenoyl-[acp] + H2O (R07764, EC 2.3.1.-, 4.2.1.-). Catalysed by 3-hydroxyacyl-[acyl-carrier-protein] dehydratase: fabZ, AZC_2404.
- (2E)-Octadecenoyl-[acp] <=> Octadecanoyl-[acyl-carrier protein]. (2E)-Octadecenoyl-[acp] + NADH + H+ <=> Octadecanoyl-[acyl-carrier protein] + NAD+ (R07765, EC 1.3.1.9). Catalysed by enoyl-[acyl-carrier protein] reductase I: AZC_1754, AZC_2769, AZC_4644.
- Retinol <=> Retinal. Retinol + NAD+ <=> Retinal + NADH + H+ (R02124, EC 1.1.1.1). Catalysed by S-(hydroxymethyl)glutathione dehydrogenase / alcohol dehydrogenase: AZC_0105; alcohol dehydrogenase, propanol-preferring: AZC_0320.
- CoA <=> Acyl-carrier protein. CoA + Apo-[acyl-carrier protein] <=> Adenosine 3',5'-bisphosphate + Acyl-carrier protein (R01625, EC 2.7.8.7, 2.7.8.-). Catalysed by holo-[acyl-carrier protein] synthase: AZC_2002; 4'-phosphopantetheinyl transferase: AZC_3251.
- Pantetheine 4'-phosphate <=> Dephospho-CoA. Dephospho-CoA + H2O <=> Pantetheine 4'-phosphate + AMP (R03036, EC 3.6.1.9). Catalysed by nucleoside triphosphate diphosphatase: mazG (AZC_1656).
- Acetyl-CoA <=> Malonyl-CoA. Malonyl-CoA <=> Acetyl-CoA + CO2 (R00233, EC 4.1.1.9). Catalysed by malonyl-CoA decarboxylase: AZC_3297.
- Acetoacetyl-CoA <=> Acetoacetate. ATP + Acetoacetate + CoA <=> AMP + Diphosphate + Acetoacetyl-CoA (R01357, EC 6.2.1.16). Catalysed by acetoacetyl-CoA synthetase: AZC_2243.
- Acetoacetyl-CoA <=> (S)-3-Hydroxybutanoyl-CoA. (S)-3-Hydroxybutanoyl-CoA + NADP+ <=> Acetoacetyl-CoA + NADPH + H+ (R01976, EC 1.1.1.157). Catalysed by 3-hydroxybutyryl-CoA dehydrogenase: AZC_3212, AZC_4664.
- (R)-3-Hydroxybutanoyl-CoA <=> Poly-beta-hydroxybutyrate. n (R)-3-Hydroxybutanoyl-CoA <=> Poly-beta-hydroxybutyrate + n CoA (R04254, EC 2.3.1.304). Catalysed by poly[(R)-3-hydroxyalkanoate] polymerase subunit PhaC: phbC (AZC_1845), AZC_4082.
- Poly-beta-hydroxybutyrate <=> (R)-3-((R)-3-Hydroxybutanoyloxy)butanoate. Poly-beta-hydroxybutyrate + H2O <=> Poly[(R)-3-hydroxybutanoate]x + (R)-3-((R)-3-Hydroxybutanoyloxy)butanoate (R05118, EC 3.1.1.75). Catalysed by poly(3-hydroxybutyrate) depolymerase: AZC_0295, AZC_4691.
- 3-Oxopropanoate <=> beta-Alanine. L-Alanine + 3-Oxopropanoate <=> Pyruvate + beta-Alanine (R00907, EC 2.6.1.18). Catalysed by beta-alanine--pyruvate transaminase: AZC_0729.
- 3-Oxopropanoate <=> beta-Alanine. beta-Alanine + 2-Oxoglutarate <=> 3-Oxopropanoate + L-Glutamate (R00908, EC 2.6.1.19). Catalysed by 4-aminobutyrate aminotransferase / (S)-3-amino-2-methylpropionate transaminase / 5-aminovalerate transaminase: AZC_1645, AZC_3990.
- Propanoyl-CoA <=> Propanoyl phosphate. Propanoyl-CoA + Orthophosphate <=> Propanoyl phosphate + CoA (R00921, EC 2.3.1.8). Catalysed by phosphate acetyltransferase: AZC_0189, AZC_2420.
- Methylmalonate <=> (R)-Methylmalonyl-CoA. Methylmalonate + CoA + ATP <=> (R)-Methylmalonyl-CoA + AMP + Diphosphate (R03383, EC 6.2.1.-). Catalysed by malonyl-CoA/methylmalonyl-CoA synthetase: AZC_3298.
- Propanoyl-CoA <=> 2-Methylacetoacetyl-CoA. Propanoyl-CoA + Acetyl-CoA <=> CoA + 2-Methylacetoacetyl-CoA (R00927, EC 2.3.1.16). Catalysed by acetyl-CoA acyltransferase: AZC_2972.
- 2-Chloro-3-oxoadipate <=> 2,5-Dichloro-4-oxohex-2-enedioate. 2,5-Dichloro-4-oxohex-2-enedioate + 2 NADH + 2 H+ <=> 2-Chloro-3-oxoadipate + Hydrochloric acid + 2 NAD+ (R06848, EC 1.3.1.32). Catalysed by maleylacetate reductase: AZC_1411.
- 2,5-Dichloro-4-oxohex-2-enedioate <=> 2,5-Dichloro-carboxymethylenebut-2-en-4-olide. 2,5-Dichloro-carboxymethylenebut-2-en-4-olide + H2O <=> 2,5-Dichloro-4-oxohex-2-enedioate (R06835, EC 3.1.1.45). Catalysed by carboxymethylenebutenolidase: AZC_0916, AZC_3434.
- L-Glutamate <=> L-Glutamine. L-Glutamine + H2O <=> L-Glutamate + Ammonia (R00256, EC 3.5.1.2, 6.3.5.5). Catalysed by glutaminase: AZC_3538; carbamoyl-phosphate synthase large subunit: AZC_1145; carbamoyl-phosphate synthase small subunit: AZC_3638; phosphoribosylformylglycinamidine synthase subunit PurQ / glutaminase: AZC_2230.
- L-Glutamate <=> D-Glutamate (R00260, EC 5.1.1.3). Catalysed by glutamate racemase: AZC_2222.
- 2-Oxoglutarate <=> L-Glutamate. 2 L-Glutamate + NADP+ <=> L-Glutamine + 2-Oxoglutarate + NADPH + H+ (R00114, EC 1.4.1.13). Catalysed by glutamate synthase (NADPH) large chain: AZC_0460; glutamate synthase (NADPH) small chain: AZC_0461.
- L-Glutamate <=> (S)-1-Pyrroline-5-carboxylate. (S)-1-Pyrroline-5-carboxylate + NAD+ + 2 H2O <=> L-Glutamate + NADH + H+ (R00707, EC 1.2.1.88). Catalysed by RHH-type transcriptional regulator, proline utilization regulon repressor / proline dehydrogenase / delta 1-pyrroline-5-carboxylate dehydrogenase: AZC_0031.
- 2-Oxoglutarate <=> L-Glutamate. L-Glutamate + NAD+ + H2O <=> 2-Oxoglutarate + Ammonia + NADH + H+ (R00243, EC 1.4.1.2). Catalysed by glutamate dehydrogenase: AZC_4508.
- Glyoxylate <=> 2-Hydroxy-3-oxopropanoate. 2 Glyoxylate <=> 2-Hydroxy-3-oxopropanoate + CO2 (R00013, EC 4.1.1.47). Catalysed by tartronate-semialdehyde synthase: AZC_3488.
- Glyoxylate <=> Glycolate. Glycolate + NADP+ <=> Glyoxylate + NADPH + H+ (R00465, EC 1.1.1.79). Catalysed by glyoxylate/hydroxypyruvate reductase: AZC_2038, AZC_3359, AZC_3465.
- (4R)-4-Hydroxy-2-oxoglutarate <=> L-erythro-4-Hydroxyglutamate. L-erythro-4-Hydroxyglutamate + 2-Oxoglutarate <=> (4R)-4-Hydroxy-2-oxoglutarate + L-Glutamate (R05052, EC 2.6.1.1). Catalysed by aspartate aminotransferase: AZC_0558, AZC_3132.
- L-erythro-4-Hydroxyglutamate <=> L-1-Pyrroline-3-hydroxy-5-carboxylate. L-1-Pyrroline-3-hydroxy-5-carboxylate + NAD+ + 2 H2O <=> L-erythro-4-Hydroxyglutamate + NADH + H+ (R04444, EC 1.2.1.88). Catalysed by RHH-type transcriptional regulator, proline utilization regulon repressor / proline dehydrogenase / delta 1-pyrroline-5-carboxylate dehydrogenase: AZC_0031.
- L-erythro-4-Hydroxyglutamate <=> L-1-Pyrroline-3-hydroxy-5-carboxylate. L-1-Pyrroline-3-hydroxy-5-carboxylate + NADP+ + 2 H2O <=> L-erythro-4-Hydroxyglutamate + NADPH + H+ (R04445, EC 1.2.1.88). Catalysed by RHH-type transcriptional regulator, proline utilization regulon repressor / proline dehydrogenase / delta 1-pyrroline-5-carboxylate dehydrogenase: AZC_0031.
- L-erythro-4-Hydroxyglutamate <=> L-4-Hydroxyglutamate semialdehyde. L-erythro-4-Hydroxyglutamate + NADH + H+ <=> L-4-Hydroxyglutamate semialdehyde + NAD+ + H2O (R05051, EC 1.2.1.88). Catalysed by RHH-type transcriptional regulator, proline utilization regulon repressor / proline dehydrogenase / delta 1-pyrroline-5-carboxylate dehydrogenase: AZC_0031.
- (4R)-4-Hydroxy-2-oxoglutarate <=> L-erythro-4-Hydroxyglutamate. D-Aspartate + (4R)-4-Hydroxy-2-oxoglutarate <=> Oxaloacetate + L-erythro-4-Hydroxyglutamate (R05053, EC 2.6.1.21). Catalysed by D-alanine transaminase: AZC_1963.
- Glyoxylate <=> Glycolate. Glycolate + Acceptor <=> Glyoxylate + Reduced acceptor (R00476, EC 1.1.99.14). Catalysed by glycolate dehydrogenase FAD-linked subunit: glcD; glycolate dehydrogenase FAD-binding subunit: glcE; glycolate dehydrogenase iron-sulfur subunit: AZC_0080.
- Pyridoxine <=> Pyridoxine phosphate. ATP + Pyridoxine <=> ADP + Pyridoxine phosphate (R01909, EC 2.7.1.35). Catalysed by pyridoxine kinase: AZC_1064.
- Hydroxypyruvate <=> 2-Hydroxy-3-oxopropanoate (R01394, EC 5.3.1.22). Catalysed by hydroxypyruvate isomerase: AZC_3489.
- Glycine <=> L-Threonine. L-Threonine <=> Glycine + Acetaldehyde (R00751, EC 4.1.2.48). Catalysed by threonine aldolase: AZC_1923, AZC_2018.
- D-Threonine <=> Glycine. D-Threonine <=> Glycine + Acetaldehyde (R08195, EC 4.1.2.42). Catalysed by D-threonine aldolase: AZC_0733.
- alpha-Aminopropiononitrile <=> Alanine. alpha-Aminopropiononitrile + 2 H2O <=> Alanine + Ammonia (R03542, EC 3.5.5.1). Catalysed by nitrilase: AZC_0072.
- gamma-Amino-gamma-cyanobutanoate <=> Glutamate. gamma-Amino-gamma-cyanobutanoate + 2 H2O <=> Glutamate + Ammonia (R01887, EC 3.5.5.1). Catalysed by nitrilase: AZC_0072.
